# Metabolic pathways - Salmonella enterica subsp. enterica serovar Typhi CT18 (part 2 of 9)
KEGG pathway sty01100
Organism: Salmonella enterica subsp. enterica serovar Typhi CT18 (Prokaryotes > Bacteria > Enterobacteria > Salmonella)
Genes are placed on KEGG's reference pathway by orthology. The organism may not use every step.

Citrate cycle (TCA cycle, Krebs cycle) (module M00009, complete in this genome)
6. Enzyme N6-(dihydrolipoyl)lysine <=> Enzyme N6-(lipoyl)lysine. Enzyme N6-(dihydrolipoyl)lysine + NAD+ <=> Enzyme N6-(lipoyl)lysine + NADH + H+ (R07618, EC 1.8.1.4). Catalysed by dihydrolipoyl dehydrogenase: lpdA (STY0177).
7. Succinyl-CoA <=> Succinate. ATP + Succinate + CoA <=> ADP + Orthophosphate + Succinyl-CoA (R00405, EC 6.2.1.5). Catalysed by succinyl-CoA synthetase alpha subunit: sucD (STY0782); succinyl-CoA synthetase beta subunit: sucC (STY0781).
8. Succinate <=> Fumarate. Quinone + Succinate <=> Hydroquinone + Fumarate (R02164, EC 1.3.5.1). Catalysed by succinate dehydrogenase flavoprotein subunit: sdhA (STY0777); succinate dehydrogenase iron-sulfur subunit: sdhB (STY0778); succinate dehydrogenase cytochrome b subunit: sdhC (STY0775); succinate dehydrogenase membrane anchor subunit: sdhD (STY0776); succinate dehydrogenase flavoprotein subunit: frdA (STY4703); succinate dehydrogenase iron-sulfur subunit: frdB (STY4702); succinate dehydrogenase subunit C: frdC (STY4701); succinate dehydrogenase subunit D: frdD (STY4700).
9. Fumarate <=> (S)-Malate. (S)-Malate <=> Fumarate + H2O (R01082, EC 4.2.1.2). Catalysed by fumarate hydratase D: ydhZ (STY1732); fumarate hydratase, class I: fumA (STY1654), fumB (STY4499); fumarate hydratase, class II: fumC (STY1653).
10. (S)-Malate <=> Oxaloacetate. (S)-Malate + NAD+ <=> Oxaloacetate + NADH + H+ (R00342, EC 1.1.1.37). Catalysed by malate dehydrogenase: mdh (STY3539).

Valine/isoleucine biosynthesis, pyruvate => valine / 2-oxobutanoate => isoleucine (module M00019, complete in this genome)
1. Pyruvate <=> (S)-2-Acetolactate. (S)-2-Acetolactate + CO2 <=> 2 Pyruvate (R00226, EC 2.2.1.6). Catalysed by acetolactate synthase I/II/III large subunit: ilvI (STY0135), ilvG (STY3656), ilvB (STY3986); acetolactate synthase I/III small subunit: ilvH (STY0136), ilvN (STY3987); acetolactate synthase II small subunit: ilvM (STY3655).
2. (S)-2-Acetolactate <=> 3-Hydroxy-3-methyl-2-oxobutanoic acid (R05071, EC 1.1.1.86). Catalysed by ketol-acid reductoisomerase: ilvC (STY3648).
3. 3-Hydroxy-3-methyl-2-oxobutanoic acid => (R)-2,3-Dihydroxy-3-methylbutanoate. (R)-2,3-Dihydroxy-3-methylbutanoate + NADP+ <=> 3-Hydroxy-3-methyl-2-oxobutanoic acid + NADPH + H+ (R04440, EC 1.1.1.86). Catalysed by ketol-acid reductoisomerase: ilvC.
Alternative to steps 2-3: (S)-2-Acetolactate => (R)-2,3-Dihydroxy-3-methylbutanoate. (R)-2,3-Dihydroxy-3-methylbutanoate + NADP+ <=> (S)-2-Acetolactate + NADPH + H+ (R04439, EC 1.1.1.86). Catalysed by ketol-acid reductoisomerase: ilvC.
4. (R)-2,3-Dihydroxy-3-methylbutanoate <=> 3-Methyl-2-oxobutanoic acid. (R)-2,3-Dihydroxy-3-methylbutanoate <=> 3-Methyl-2-oxobutanoic acid + H2O (R04441, EC 4.2.1.9). Catalysed by dihydroxy-acid dehydratase: ilvD (STY3653).
5. 3-Methyl-2-oxobutanoic acid <=> L-Valine. L-Valine + 2-Oxoglutarate <=> 3-Methyl-2-oxobutanoic acid + L-Glutamate (R01214, EC 2.6.1.42). Catalysed by branched-chain amino acid aminotransferase: ilvE (STY3654).
6. New starting compound: 2-Oxobutanoate <=> (S)-2-Aceto-2-hydroxybutanoate. Pyruvate + 2-Oxobutanoate <=> (S)-2-Aceto-2-hydroxybutanoate + CO2 (R08648, EC 2.2.1.6). Catalysed by acetolactate synthase I/II/III large subunit: ilvI, ilvG, ilvB; acetolactate synthase I/III small subunit: ilvH, ilvN; acetolactate synthase II small subunit: ilvM.
7. (S)-2-Aceto-2-hydroxybutanoate <=> (R)-3-Hydroxy-3-methyl-2-oxopentanoate (R05069, EC 1.1.1.86). Catalysed by ketol-acid reductoisomerase: ilvC.
8. (R)-3-Hydroxy-3-methyl-2-oxopentanoate => (R)-2,3-Dihydroxy-3-methylpentanoate. (R)-2,3-Dihydroxy-3-methylpentanoate + NADP+ <=> (R)-3-Hydroxy-3-methyl-2-oxopentanoate + NADPH + H+ (R05068, EC 1.1.1.86). Catalysed by ketol-acid reductoisomerase: ilvC.
9. (R)-2,3-Dihydroxy-3-methylpentanoate <=> (S)-3-Methyl-2-oxopentanoic acid. (R)-2,3-Dihydroxy-3-methylpentanoate <=> (S)-3-Methyl-2-oxopentanoic acid + H2O (R05070, EC 4.2.1.9). Catalysed by dihydroxy-acid dehydratase: ilvD.
10. (S)-3-Methyl-2-oxopentanoic acid <=> L-Isoleucine. L-Isoleucine + 2-Oxoglutarate <=> (S)-3-Methyl-2-oxopentanoic acid + L-Glutamate (R02199, EC 2.6.1.42). Catalysed by branched-chain amino acid aminotransferase: ilvE.

Heme biosynthesis, plants and bacteria, glutamate => heme (module M00121, complete in this genome)
1. L-Glutamate <=> L-Glutamyl-tRNA(Glu). tRNA(Glu) + L-Glutamate + ATP <=> L-Glutamyl-tRNA(Glu) + Diphosphate + AMP (R05578, EC 6.1.1.17). Catalysed by glutamyl-tRNA synthetase: gltX (STY2654).
2. L-Glutamyl-tRNA(Glu) <=> (S)-4-Amino-5-oxopentanoate. L-Glutamyl-tRNA(Glu) + NADPH + H+ <=> (S)-4-Amino-5-oxopentanoate + tRNA(Glu) + NADP+ (R04109, EC 1.2.1.70). Catalysed by glutamyl-tRNA reductase: hemA (STY1902).
3. (S)-4-Amino-5-oxopentanoate <=> 5-Aminolevulinate. 5-Aminolevulinate <=> (S)-4-Amino-5-oxopentanoate (R02272, EC 5.4.3.8). Catalysed by glutamate-1-semialdehyde 2,1-aminomutase: hemL (STY0223).
4. 5-Aminolevulinate <=> Porphobilinogen. 2 5-Aminolevulinate <=> Porphobilinogen + 2 H2O (R00036, EC 4.2.1.24). Catalysed by porphobilinogen synthase: hemB (STY0404).
5. Porphobilinogen <=> Hydroxymethylbilane. 4 Porphobilinogen + H2O <=> Hydroxymethylbilane + 4 Ammonia (R00084, EC 2.5.1.61). Catalysed by hydroxymethylbilane synthase: hemC (STY3621).
6. Hydroxymethylbilane <=> Uroporphyrinogen III. Hydroxymethylbilane <=> Uroporphyrinogen III + H2O (R03165, EC 4.2.1.75). Catalysed by uroporphyrinogen-III synthase: hemD (STY3622).
7. Uroporphyrinogen III <=> Coproporphyrinogen III. Uroporphyrinogen III <=> Coproporphyrinogen III + 4 CO2 (R03197, EC 4.1.1.37). Catalysed by uroporphyrinogen decarboxylase: hemE (STY3718).
8. Coproporphyrinogen III <=> Protoporphyrinogen IX. Coproporphyrinogen III + Oxygen <=> Protoporphyrinogen IX + 2 CO2 + 2 H2O (R03220, EC 1.3.3.3). Catalysed by coproporphyrinogen III oxidase: hemF (STY2688). Alternatively: Coproporphyrinogen III + 2 S-Adenosyl-L-methionine <=> Protoporphyrinogen IX + 2 CO2 + 2 L-Methionine + 2 5'-Deoxyadenosine (R06895, EC 1.3.98.3). Catalysed by oxygen-independent coproporphyrinogen III oxidase: hemN (STY3877).
9. Protoporphyrinogen IX <=> Protoporphyrin. Protoporphyrinogen IX + 3 Quinone <=> Protoporphyrin + 3 Hydroquinone (R09489, EC 1.3.5.3). Catalysed by menaquinone-dependent protoporphyrinogen oxidase: hemG (STY3573).
10. Protoporphyrin <=> Heme. Protoporphyrin + Fe2+ <=> Heme + 2 H+ (R00310, EC 4.98.1.1). Catalysed by protoporphyrin/coproporphyrin ferrochelatase: hemH (STY0533).

Histidine biosynthesis, PRPP => histidine (module M00026, complete in this genome)
1. 5-Phospho-alpha-D-ribose 1-diphosphate <=> 1-(5-Phospho-D-ribosyl)-ATP. 1-(5-Phospho-D-ribosyl)-ATP + Diphosphate <=> ATP + 5-Phospho-alpha-D-ribose 1-diphosphate (R01071, EC 2.4.2.17). Catalysed by ATP phosphoribosyltransferase: hisG (STY2280).
2. 1-(5-Phospho-D-ribosyl)-ATP <=> Phosphoribosyl-AMP. 1-(5-Phospho-D-ribosyl)-ATP + H2O <=> Phosphoribosyl-AMP + Diphosphate (R04035, EC 3.6.1.31). Catalysed by phosphoribosyl-AMP cyclohydrolase / phosphoribosyl-ATP pyrophosphohydrolase: hisI (STY2287).
3. Phosphoribosyl-AMP <=> 5-(5-Phospho-D-ribosylaminoformimino)-1-(5-phosphoribosyl)-imidazole-4-carboxamide. Phosphoribosyl-AMP + H2O <=> 5-(5-Phospho-D-ribosylaminoformimino)-1-(5-phosphoribosyl)-imidazole-4-carboxamide (R04037, EC 3.5.4.19). Catalysed by phosphoribosyl-AMP cyclohydrolase / phosphoribosyl-ATP pyrophosphohydrolase: hisI.
4. 5-(5-Phospho-D-ribosylaminoformimino)-1-(5-phosphoribosyl)-imidazole-4-carboxamide <=> N-(5'-Phospho-D-1'-ribulosylformimino)-5-amino-1-(5''-phospho-D-ribosyl)-4-imidazolecarboxamide (R04640, EC 5.3.1.16). Catalysed by phosphoribosylformimino-5-aminoimidazole carboxamide ribotide isomerase: hisA (STY2285).
5. N-(5'-Phospho-D-1'-ribulosylformimino)-5-amino-1-(5''-phospho-D-ribosyl)-4-imidazolecarboxamide <=> D-erythro-1-(Imidazol-4-yl)glycerol 3-phosphate. N-(5'-Phospho-D-1'-ribulosylformimino)-5-amino-1-(5''-phospho-D-ribosyl)-4-imidazolecarboxamide + L-Glutamine <=> D-erythro-1-(Imidazol-4-yl)glycerol 3-phosphate + 1-(5'-Phosphoribosyl)-5-amino-4-imidazolecarboxamide + L-Glutamate (R04558, EC 4.3.2.10). Catalysed by imidazole glycerol-phosphate synthase subunit HisF: hisF (STY2286); imidazole glycerol-phosphate synthase subunit HisH: hisH (STY2284).
6. D-erythro-1-(Imidazol-4-yl)glycerol 3-phosphate <=> 3-(Imidazol-4-yl)-2-oxopropyl phosphate. D-erythro-1-(Imidazol-4-yl)glycerol 3-phosphate <=> 3-(Imidazol-4-yl)-2-oxopropyl phosphate + H2O (R03457, EC 4.2.1.19). Catalysed by imidazoleglycerol-phosphate dehydratase / histidinol-phosphatase: hisB (STY2283).
7. 3-(Imidazol-4-yl)-2-oxopropyl phosphate <=> L-Histidinol phosphate. L-Histidinol phosphate + 2-Oxoglutarate <=> 3-(Imidazol-4-yl)-2-oxopropyl phosphate + L-Glutamate (R03243, EC 2.6.1.9). Catalysed by histidinol-phosphate aminotransferase: hisC (STY2282).
8. L-Histidinol phosphate <=> L-Histidinol. L-Histidinol phosphate + H2O <=> L-Histidinol + Orthophosphate (R03013, EC 3.1.3.15). Catalysed by imidazoleglycerol-phosphate dehydratase / histidinol-phosphatase: hisB.
9. L-Histidinol <=> L-Histidinal. L-Histidinol + NAD+ <=> L-Histidinal + NADH + H+ (R03012, EC 1.1.1.23). Catalysed by histidinol dehydrogenase: hisD (STY2281).
10. L-Histidinal <=> L-Histidine. L-Histidinal + H2O + NAD+ <=> L-Histidine + NADH + H+ (R01163, EC 1.1.1.23). Catalysed by histidinol dehydrogenase: hisD.

KDO2-lipid A biosynthesis, Raetz pathway, LpxL-LpxM type (module M00060, complete in this genome)
1. UDP-N-acetyl-alpha-D-glucosamine <=> UDP-3-O-(3-hydroxytetradecanoyl)-N-acetylglucosamine. (3R)-3-Hydroxytetradecanoyl-[acyl-carrier protein] + UDP-N-acetyl-alpha-D-glucosamine <=> Acyl-carrier protein + UDP-3-O-(3-hydroxytetradecanoyl)-N-acetylglucosamine (R04567, EC 2.3.1.129). Catalysed by UDP-N-acetylglucosamine acyltransferase: lpxA (STY0251).
2. UDP-3-O-(3-hydroxytetradecanoyl)-N-acetylglucosamine <=> UDP-3-O-(3-hydroxytetradecanoyl)-D-glucosamine. UDP-3-O-(3-hydroxytetradecanoyl)-N-acetylglucosamine + H2O <=> UDP-3-O-(3-hydroxytetradecanoyl)-D-glucosamine + Acetate (R04587, EC 3.5.1.108). Catalysed by UDP-3-O-[3-hydroxymyristoyl] N-acetylglucosamine deacetylase: lpxC (STY0154).
3. UDP-3-O-(3-hydroxytetradecanoyl)-D-glucosamine <=> UDP-2,3-bis(3-hydroxytetradecanoyl)glucosamine. UDP-3-O-(3-hydroxytetradecanoyl)-D-glucosamine + (3R)-3-Hydroxytetradecanoyl-[acyl-carrier protein] <=> UDP-2,3-bis(3-hydroxytetradecanoyl)glucosamine + Acyl-carrier protein (R04550, EC 2.3.1.191). Catalysed by UDP-3-O-[3-hydroxymyristoyl] glucosamine N-acyltransferase: lpxD (STY0249).
4. UDP-2,3-bis(3-hydroxytetradecanoyl)glucosamine <=> Lipid X. UDP-2,3-bis(3-hydroxytetradecanoyl)glucosamine + H2O <=> UMP + Lipid X (R04549, EC 3.6.1.54). Catalysed by UDP-2,3-diacylglucosamine hydrolase: ybbF (STY0583).
5. UDP-2,3-bis(3-hydroxytetradecanoyl)glucosamine + Lipid X <=> Lipid A disaccharide. UDP-2,3-bis(3-hydroxytetradecanoyl)glucosamine + Lipid X <=> UDP + Lipid A disaccharide (R04606, EC 2.4.1.182). Catalysed by lipid-A-disaccharide synthase: lpxB (STY0252).
6. Lipid A disaccharide <=> 2,3,2'3'-Tetrakis(3-hydroxytetradecanoyl)-D-glucosaminyl-1,6-beta-D-glucosamine 1,4'-bisphosphate. ATP + Lipid A disaccharide <=> ADP + 2,3,2'3'-Tetrakis(3-hydroxytetradecanoyl)-D-glucosaminyl-1,6-beta-D-glucosamine 1,4'-bisphosphate (R04657, EC 2.7.1.130). Catalysed by tetraacyldisaccharide 4'-kinase: lpxK (STY0986).
7. 2,3,2'3'-Tetrakis(3-hydroxytetradecanoyl)-D-glucosaminyl-1,6-beta-D-glucosamine 1,4'-bisphosphate <=> 3-Deoxy-D-manno-octulosonyl-lipid IV(A). 2,3,2'3'-Tetrakis(3-hydroxytetradecanoyl)-D-glucosaminyl-1,6-beta-D-glucosamine 1,4'-bisphosphate + CMP-3-deoxy-D-manno-octulosonate <=> 3-Deoxy-D-manno-octulosonyl-lipid IV(A) + CMP (R04658, EC 2.4.99.12). Catalysed by 3-deoxy-D-manno-octulosonic-acid transferase: kdtA (STY4070).
8. 3-Deoxy-D-manno-octulosonyl-lipid IV(A) <=> KDO2-lipid IVA. 3-Deoxy-D-manno-octulosonyl-lipid IV(A) + CMP-3-deoxy-D-manno-octulosonate <=> KDO2-lipid IVA + CMP (R05074, EC 2.4.99.13). Catalysed by 3-deoxy-D-manno-octulosonic-acid transferase: kdtA.
9. KDO2-lipid IVA <=> Lauroyl-KDO2-lipid IV(A). Dodecanoyl-[acyl-carrier protein] + KDO2-lipid IVA <=> Lauroyl-KDO2-lipid IV(A) + Acyl-carrier protein (R05146, EC 2.3.1.241). Catalysed by Kdo2-lipid IVA lauroyltransferase/acyltransferase: htrB (STY1192).
10. Lauroyl-KDO2-lipid IV(A) <=> KDO2-lipid A. Tetradecanoyl-[acp] + Lauroyl-KDO2-lipid IV(A) <=> KDO2-lipid A + Acyl-carrier protein (R05075, EC 2.3.1.243). Catalysed by lauroyl-Kdo2-lipid IVA myristoyltransferase: msbB (STY2097).

Glycolysis (Embden-Meyerhof pathway), glucose => pyruvate (module M00001, complete in this genome)
1. alpha-D-Glucose <=> alpha-D-Glucose 6-phosphate. ATP + alpha-D-Glucose <=> ADP + alpha-D-Glucose 6-phosphate (R01786, EC 2.7.1.2). Catalysed by glucokinase: glk (STY2644).
2. alpha-D-Glucose 6-phosphate <=> D-Fructose 6-phosphate. Reaction R13199 (pgi), as in step 9 of module M00004.
3. D-Fructose 6-phosphate <=> D-Fructose 1,6-bisphosphate. ATP + D-Fructose 6-phosphate <=> ADP + D-Fructose 1,6-bisphosphate (R00756, EC 2.7.1.11). Catalysed by 6-phosphofructokinase 1: pfkA (STY3809); 6-phosphofructokinase 2: pfkB (STY1785).
4. D-Fructose 1,6-bisphosphate <=> Glycerone phosphate + D-Glyceraldehyde 3-phosphate (R01068, EC 4.1.2.13). Catalysed by fructose-bisphosphate aldolase, class II: fba (STY3226); fructose-bisphosphate aldolase, class I: fbaB (STY2370).
5. Glycerone phosphate <=> D-Glyceraldehyde 3-phosphate. D-Glyceraldehyde 3-phosphate <=> Glycerone phosphate (R01015, EC 5.3.1.1). Catalysed by triosephosphate isomerase (TIM): tpiA (STY3789).
6. D-Glyceraldehyde 3-phosphate <=> 3-Phospho-D-glyceroyl phosphate. D-Glyceraldehyde 3-phosphate + Orthophosphate + NAD+ <=> 3-Phospho-D-glyceroyl phosphate + NADH + H+ (R01061, EC 1.2.1.12). Catalysed by glyceraldehyde 3-phosphate dehydrogenase (phosphorylating): gapA (STY1825).
7. 3-Phospho-D-glyceroyl phosphate <=> 3-Phospho-D-glycerate. ATP + 3-Phospho-D-glycerate <=> ADP + 3-Phospho-D-glyceroyl phosphate (R01512, EC 2.7.2.3). Catalysed by phosphoglycerate kinase: pgk (STY3227).
8. 3-Phospho-D-glycerate <=> 2-Phospho-D-glycerate. 2-Phospho-D-glycerate <=> 3-Phospho-D-glycerate (R01518, EC 5.4.2.11, 5.4.2.12). Catalysed by 2,3-bisphosphoglycerate-dependent phosphoglycerate mutase: gpmA (STY0804); 2,3-bisphosphoglycerate-independent phosphoglycerate mutase: STY4091; 2,3-bisphosphoglycerate-dependent phosphoglycerate mutase: gpmB (STY4932).
9. 2-Phospho-D-glycerate <=> Phosphoenolpyruvate. 2-Phospho-D-glycerate <=> Phosphoenolpyruvate + H2O (R00658, EC 4.2.1.11). Catalysed by enolase 1/2/3: eno (STY3081).
10. Phosphoenolpyruvate <=> Pyruvate. ATP + Pyruvate <=> ADP + Phosphoenolpyruvate (R00200, EC 2.7.1.40). Catalysed by pyruvate kinase: pykF (STY1744), pykA (STY2096).

Lysine biosynthesis, succinyl-DAP pathway, aspartate => lysine (module M00016, complete in this genome)
1. L-Aspartate <=> 4-Phospho-L-aspartate. ATP + L-Aspartate <=> ADP + 4-Phospho-L-aspartate (R00480, EC 2.7.2.4). Catalysed by aspartate kinase: lysC (STY4416); bifunctional aspartokinase / homoserine dehydrogenase 1: thrA (STY0002); bifunctional aspartokinase / homoserine dehydrogenase 2: metL (STY3768).
2. 4-Phospho-L-aspartate <=> L-Aspartate 4-semialdehyde. L-Aspartate 4-semialdehyde + Orthophosphate + NADP+ <=> 4-Phospho-L-aspartate + NADPH + H+ (R02291, EC 1.2.1.11). Catalysed by aspartate-semialdehyde dehydrogenase: asd (STY4271).
3. L-Aspartate 4-semialdehyde <=> (2S,4S)-4-Hydroxy-2,3,4,5-tetrahydrodipicolinate. L-Aspartate 4-semialdehyde + Pyruvate <=> (2S,4S)-4-Hydroxy-2,3,4,5-tetrahydrodipicolinate + H2O (R10147, EC 4.3.3.7). Catalysed by 4-hydroxy-tetrahydrodipicolinate synthase: dapA (STY2727).
4. (2S,4S)-4-Hydroxy-2,3,4,5-tetrahydrodipicolinate <=> 2,3,4,5-Tetrahydrodipicolinate. 2,3,4,5-Tetrahydrodipicolinate + NAD+ + H2O <=> (2S,4S)-4-Hydroxy-2,3,4,5-tetrahydrodipicolinate + NADH + H+ (R04198, EC 1.17.1.8). Catalysed by 4-hydroxy-tetrahydrodipicolinate reductase: dapB (STY0073). Alternatively: 2,3,4,5-Tetrahydrodipicolinate + NADP+ + H2O <=> (2S,4S)-4-Hydroxy-2,3,4,5-tetrahydrodipicolinate + NADPH + H+ (R04199, EC 1.17.1.8). Catalysed by 4-hydroxy-tetrahydrodipicolinate reductase: dapB.
5. 2,3,4,5-Tetrahydrodipicolinate <=> N-Succinyl-2-L-amino-6-oxoheptanedioate. Succinyl-CoA + 2,3,4,5-Tetrahydrodipicolinate + H2O <=> CoA + N-Succinyl-2-L-amino-6-oxoheptanedioate (R04365, EC 2.3.1.117). Catalysed by 2,3,4,5-tetrahydropyridine-2,6-dicarboxylate N-succinyltransferase: dapD (STY0236).
6. N-Succinyl-2-L-amino-6-oxoheptanedioate <=> N-Succinyl-LL-2,6-diaminoheptanedioate. N-Succinyl-LL-2,6-diaminoheptanedioate + 2-Oxoglutarate <=> N-Succinyl-2-L-amino-6-oxoheptanedioate + L-Glutamate (R04475, EC 2.6.1.17). Catalysed by acetylornithine/N-succinyldiaminopimelate aminotransferase: argD (STY4328).
7. N-Succinyl-LL-2,6-diaminoheptanedioate <=> LL-2,6-Diaminoheptanedioate. N-Succinyl-LL-2,6-diaminoheptanedioate + H2O <=> Succinate + LL-2,6-Diaminoheptanedioate (R02734, EC 3.5.1.18). Catalysed by succinyl-diaminopimelate desuccinylase: dapE (STY2721).
8. LL-2,6-Diaminoheptanedioate <=> meso-2,6-Diaminoheptanedioate (R02735, EC 5.1.1.7). Catalysed by diaminopimelate epimerase: dapF (STY3612).
9. meso-2,6-Diaminoheptanedioate <=> L-Lysine. meso-2,6-Diaminoheptanedioate <=> L-Lysine + CO2 (R00451, EC 4.1.1.20). Catalysed by diaminopimelate decarboxylase: lysA (STY3157).

Methionine biosynthesis, aspartate => homoserine => methionine (module M00017, complete in this genome)
1. L-Aspartate <=> 4-Phospho-L-aspartate. Reaction R00480 (lysC, thrA, metL), as in step 1 of module M00016.
2. 4-Phospho-L-aspartate <=> L-Aspartate 4-semialdehyde. Reaction R02291 (asd), as in step 2 of module M00016.
3. L-Aspartate 4-semialdehyde <=> L-Homoserine. L-Homoserine + NAD+ <=> L-Aspartate 4-semialdehyde + NADH + H+ (R01773, EC 1.1.1.3). Catalysed by bifunctional aspartokinase / homoserine dehydrogenase 1: thrA; bifunctional aspartokinase / homoserine dehydrogenase 2: metL. Alternatively: L-Homoserine + NADP+ <=> L-Aspartate 4-semialdehyde + NADPH + H+ (R01775, EC 1.1.1.3). Catalysed by bifunctional aspartokinase / homoserine dehydrogenase 1: thrA; bifunctional aspartokinase / homoserine dehydrogenase 2: metL.
4. L-Homoserine <=> O-Succinyl-L-homoserine. Succinyl-CoA + L-Homoserine <=> CoA + O-Succinyl-L-homoserine (R01777, EC 2.3.1.46). Catalysed by homoserine O-succinyltransferase/O-acetyltransferase: metA (STY4400).
5. O-Succinyl-L-homoserine <=> L-Cystathionine. O-Succinyl-L-homoserine + L-Cysteine <=> L-Cystathionine + Succinate (R03260, EC 2.5.1.48). Catalysed by cystathionine gamma-synthase: metB (STY3769).
6. From the product of step 3: L-Homoserine <=> O-Phospho-L-homoserine. ATP + L-Homoserine <=> ADP + O-Phospho-L-homoserine (R01771, EC 2.7.1.39). Catalysed by homoserine kinase: thrB (STY0003).
7. O-Phospho-L-homoserine <=> L-Cystathionine. Reaction R13363. No gene is listed for this step.
8. L-Cystathionine <=> L-Homocysteine. L-Cystathionine + H2O <=> L-Homocysteine + Ammonia + Pyruvate (R01286, EC 4.4.1.13). Catalysed by cysteine-S-conjugate beta-lyase: metC (STY3333); cysteine-S-conjugate beta-lyase: STY1507.
9. L-Homocysteine <=> L-Methionine. 5-Methyltetrahydrofolate + L-Homocysteine <=> Tetrahydrofolate + L-Methionine (R00946, EC 2.1.1.13). Catalysed by 5-methyltetrahydrofolate--homocysteine methyltransferase: metH (STY4405). Alternatively: 5-Methyltetrahydropteroyltri-L-glutamate + L-Homocysteine <=> Tetrahydropteroyltri-L-glutamate + L-Methionine (R04405, EC 2.1.1.14). Catalysed by 5-methyltetrahydropteroyltriglutamate--homocysteine methyltransferase: metE (STY3594).

Cobalamin biosynthesis, cobyrinate a,c-diamide => cobalamin (module M00122, complete in this genome)
1. Cob(II)yrinate a,c diamide <=> Adenosyl cobyrinate a,c diamide. 2 ATP + 2 Cob(II)yrinate a,c diamide + [Reduced NADPH---hemoprotein reductase] <=> 2 Triphosphate + 2 Adenosyl cobyrinate a,c diamide + [Oxidized NADPH---hemoprotein reductase] (R12184, EC 2.5.1.17). Catalysed by cob(I)alamin adenosyltransferase: btuR (STY1332).
2. Adenosyl cobyrinate a,c diamide <=> Adenosyl cobyrinate hexaamide. Adenosyl cobyrinate a,c diamide + 4 L-Glutamine + 4 ATP + 4 H2O <=> Adenosyl cobyrinate hexaamide + 4 L-Glutamate + 4 Orthophosphate + 4 ADP (R05225, EC 6.3.5.10). Catalysed by adenosylcobyric acid synthase: cbiP (STY2222).
3. Adenosyl cobyrinate hexaamide <=> Adenosyl cobinamide. ATP + Adenosyl cobyrinate hexaamide + (R)-1-Aminopropan-2-ol <=> ADP + Orthophosphate + Adenosyl cobinamide (R07302, EC 6.3.1.10). Catalysed by adenosylcobinamide-phosphate synthase: cbiB (STY2239).
4. Adenosyl cobinamide <=> Adenosyl cobinamide phosphate. Adenosyl cobinamide + ATP <=> Adenosyl cobinamide phosphate + ADP (R05221, EC 2.7.1.156). Catalysed by adenosylcobinamide kinase / adenosylcobinamide-phosphate guanylyltransferase: cobU (STY2221). Alternatively: Adenosyl cobinamide + GTP <=> Adenosyl cobinamide phosphate + GDP (R06558, EC 2.7.1.156). Catalysed by adenosylcobinamide kinase / adenosylcobinamide-phosphate guanylyltransferase: cobU.
Alternative to steps 3-4: Adenosyl cobyrinate hexaamide <=> Adenosyl cobinamide phosphate. Adenosyl cobyrinate hexaamide + D-1-Aminopropan-2-ol O-phosphate + ATP <=> Adenosyl cobinamide phosphate + ADP + Orthophosphate (R06529, EC 6.3.1.10). Catalysed by adenosylcobinamide-phosphate synthase: cbiB.
5. Adenosyl cobinamide phosphate <=> Adenosine-GDP-cobinamide. Adenosyl cobinamide phosphate + GTP <=> Adenosine-GDP-cobinamide + Diphosphate (R05222, EC 2.7.7.62). Catalysed by adenosylcobinamide kinase / adenosylcobinamide-phosphate guanylyltransferase: cobU.
6. New starting compound: Dimethylbenzimidazole <=> N1-(5-Phospho-alpha-D-ribosyl)-5,6-dimethylbenzimidazole. Nicotinate D-ribonucleotide + Dimethylbenzimidazole <=> Nicotinate + N1-(5-Phospho-alpha-D-ribosyl)-5,6-dimethylbenzimidazole + H+ (R04148, EC 2.4.2.21). Catalysed by nicotinate-nucleotide--dimethylbenzimidazole phosphoribosyltransferase: cobT (STY2219).
7. N1-(5-Phospho-alpha-D-ribosyl)-5,6-dimethylbenzimidazole <=> alpha-Ribazole. N1-(5-Phospho-alpha-D-ribosyl)-5,6-dimethylbenzimidazole + H2O <=> alpha-Ribazole + Orthophosphate (R04594, EC 3.1.3.73). Catalysed by alpha-ribazole phosphatase: cobC (STY0694).
8. Adenosine-GDP-cobinamide + alpha-Ribazole <=> Cobamide coenzyme. Cobamide coenzyme + GMP <=> Adenosine-GDP-cobinamide + alpha-Ribazole (R05223, EC 2.7.8.26). Catalysed by adenosylcobinamide-GDP ribazoletransferase: cobS (STY2220).

Pimeloyl-ACP biosynthesis, BioC-BioH pathway, malonyl-ACP => pimeloyl-ACP (module M00572, complete in this genome)
1. Malonyl-[acyl-carrier protein] <=> Malonyl-[acp] methyl ester. S-Adenosyl-L-methionine + Malonyl-[acyl-carrier protein] <=> S-Adenosyl-L-homocysteine + Malonyl-[acp] methyl ester (R09543, EC 2.1.1.197). Catalysed by malonyl-CoA O-methyltransferase: bioC (STY0829).
2. Malonyl-[acp] methyl ester <=> 3-Ketoglutaryl-[acp] methyl ester. Malonyl-[acp] methyl ester + Malonyl-[acyl-carrier protein] <=> 3-Ketoglutaryl-[acp] methyl ester + CO2 + Acyl-carrier protein (R10115, EC 2.3.1.179, 2.3.1.41). Catalysed by 3-oxoacyl-[acyl-carrier-protein] synthase I: fabB; 3-oxoacyl-[acyl-carrier-protein] synthase II: fabF.
3. 3-Ketoglutaryl-[acp] methyl ester <=> 3-Hydroxyglutaryl-[acp] methyl ester. 3-Ketoglutaryl-[acp] methyl ester + NADPH + H+ <=> 3-Hydroxyglutaryl-[acp] methyl ester + NADP+ (R10116, EC 1.1.1.100). Catalysed by 3-oxoacyl-[acyl-carrier protein] reductase: fabG.
4. 3-Hydroxyglutaryl-[acp] methyl ester <=> Enoylglutaryl-[acp] methyl ester. 3-Hydroxyglutaryl-[acp] methyl ester <=> Enoylglutaryl-[acp] methyl ester + H2O (R10117, EC 4.2.1.59). Catalysed by 3-hydroxyacyl-[acyl-carrier-protein] dehydratase: fabZ.
5. Enoylglutaryl-[acp] methyl ester <=> Glutaryl-[acp] methyl ester. Enoylglutaryl-[acp] methyl ester + NADPH + H+ <=> Glutaryl-[acp] methyl ester + NADP+ (R10118, EC 1.3.1.10). Catalysed by enoyl-[acyl-carrier protein] reductase I: fabI.
6. Glutaryl-[acp] methyl ester <=> 3-Ketopimeloyl-[acp] methyl ester. Glutaryl-[acp] methyl ester + Malonyl-[acyl-carrier protein] <=> 3-Ketopimeloyl-[acp] methyl ester + CO2 + Acyl-carrier protein (R10119, EC 2.3.1.179, 2.3.1.41). Catalysed by 3-oxoacyl-[acyl-carrier-protein] synthase I: fabB; 3-oxoacyl-[acyl-carrier-protein] synthase II: fabF.
7. 3-Ketopimeloyl-[acp] methyl ester <=> 3-Hydroxypimeloyl-[acp] methyl ester. 3-Ketopimeloyl-[acp] methyl ester + NADPH + H+ <=> 3-Hydroxypimeloyl-[acp] methyl ester + NADP+ (R10120, EC 1.1.1.100). Catalysed by 3-oxoacyl-[acyl-carrier protein] reductase: fabG.
8. 3-Hydroxypimeloyl-[acp] methyl ester <=> Enoylpimeloyl-[acp] methyl ester. 3-Hydroxypimeloyl-[acp] methyl ester <=> Enoylpimeloyl-[acp] methyl ester + H2O (R10121, EC 4.2.1.59). Catalysed by 3-hydroxyacyl-[acyl-carrier-protein] dehydratase: fabZ.
9. Enoylpimeloyl-[acp] methyl ester <=> Pimeloyl-[acyl-carrier protein] methyl ester. Enoylpimeloyl-[acp] methyl ester + NADPH + H+ <=> Pimeloyl-[acyl-carrier protein] methyl ester + NADP+ (R10122, EC 1.3.1.10). Catalysed by enoyl-[acyl-carrier protein] reductase I: fabI.
10. Pimeloyl-[acyl-carrier protein] methyl ester <=> Pimeloyl-[acyl-carrier protein]. Pimeloyl-[acyl-carrier protein] methyl ester + H2O <=> Pimeloyl-[acyl-carrier protein] + Methanol (R09725, EC 3.1.1.85). Catalysed by pimeloyl-[acyl-carrier protein] methyl ester esterase: bioH (STY4287).

Riboflavin biosynthesis, plants and bacteria, GTP => riboflavin/FMN/FAD (module M00125, complete in this genome)
1. GTP <=> 2,5-Diamino-6-(5-phospho-D-ribosylamino)pyrimidin-4(3H)-one. GTP + 4 H2O <=> Formate + 2,5-Diamino-6-(5-phospho-D-ribosylamino)pyrimidin-4(3H)-one + 2 Orthophosphate (R00425, EC 3.5.4.25). Catalysed by GTP cyclohydrolase II: ribA (STY1340).
2. 2,5-Diamino-6-(5-phospho-D-ribosylamino)pyrimidin-4(3H)-one <=> 5-Amino-6-(5'-phosphoribosylamino)uracil. 2,5-Diamino-6-(5-phospho-D-ribosylamino)pyrimidin-4(3H)-one + H2O <=> 5-Amino-6-(5'-phosphoribosylamino)uracil + Ammonia (R03459, EC 3.5.4.26). Catalysed by diaminohydroxyphosphoribosylaminopyrimidine deaminase / 5-amino-6-(5-phosphoribosylamino)uracil reductase: ribD (STY0455).
3. 5-Amino-6-(5'-phosphoribosylamino)uracil <=> 5-Amino-6-(5'-phospho-D-ribitylamino)uracil. 5-Amino-6-(5'-phospho-D-ribitylamino)uracil + NADP+ <=> 5-Amino-6-(5'-phosphoribosylamino)uracil + NADPH + H+ (R03458, EC 1.1.1.193). Catalysed by diaminohydroxyphosphoribosylaminopyrimidine deaminase / 5-amino-6-(5-phosphoribosylamino)uracil reductase: ribD.
4. 5-Amino-6-(5'-phospho-D-ribitylamino)uracil <=> 5-Amino-6-(1-D-ribitylamino)uracil. 5-Amino-6-(5'-phospho-D-ribitylamino)uracil + H2O <=> 5-Amino-6-(1-D-ribitylamino)uracil + Orthophosphate (R07280, EC 3.1.3.104). Catalysed by FMN hydrolase / 5-amino-6-(5-phospho-D-ribitylamino)uracil phosphatase: STY0900; FMN hydrolase / 5-amino-6-(5-phospho-D-ribitylamino)uracil phosphatase: yigB (STY3609).
5. New starting compound: D-Ribulose 5-phosphate <=> L-3,4-Dihydroxybutan-2-one 4-phosphate. D-Ribulose 5-phosphate <=> L-3,4-Dihydroxybutan-2-one 4-phosphate + Formate (R07281, EC 4.1.99.12). Catalysed by 3,4-dihydroxy 2-butanone 4-phosphate synthase: ribB (STY3373).
6. 5-Amino-6-(1-D-ribitylamino)uracil + L-3,4-Dihydroxybutan-2-one 4-phosphate <=> 6,7-Dimethyl-8-(D-ribityl)lumazine. 5-Amino-6-(1-D-ribitylamino)uracil + L-3,4-Dihydroxybutan-2-one 4-phosphate <=> 6,7-Dimethyl-8-(D-ribityl)lumazine + 2 H2O + Orthophosphate (R04457, EC 2.5.1.78). Catalysed by 6,7-dimethyl-8-ribityllumazine synthase: ribH (STY0456).
7. 6,7-Dimethyl-8-(D-ribityl)lumazine <=> Riboflavin. 2 6,7-Dimethyl-8-(D-ribityl)lumazine <=> Riboflavin + 5-Amino-6-(1-D-ribitylamino)uracil (R00066, EC 2.5.1.9). Catalysed by riboflavin synthase: ribE (STY1696).
8. Riboflavin <=> FMN. ATP + Riboflavin <=> ADP + FMN (R00549, EC 2.7.1.26). Catalysed by riboflavin kinase / FMN adenylyltransferase: ribF (STY0054).
9. FMN <=> FAD. ATP + FMN <=> Diphosphate + FAD (R00161, EC 2.7.7.2). Catalysed by riboflavin kinase / FMN adenylyltransferase: ribF.

Menaquinone biosynthesis, chorismate (+ polyprenyl-PP) => menaquinol (module M00116, complete in this genome)
1. Chorismate <=> Isochorismate (R01717, EC 5.4.4.2). Catalysed by isochorismate synthase: entC (STY0639); menaquinone-specific isochorismate synthase: menF (STY2541).
2. Isochorismate <=> 2-Succinyl-5-enolpyruvyl-6-hydroxy-3-cyclohexene-1-carboxylate. Isochorismate + 2-Oxoglutarate <=> 2-Succinyl-5-enolpyruvyl-6-hydroxy-3-cyclohexene-1-carboxylate + CO2 (R08165, EC 2.2.1.9). Catalysed by 2-succinyl-5-enolpyruvyl-6-hydroxy-3-cyclohexene-1-carboxylate synthase: menD (STY2540).
3. 2-Succinyl-5-enolpyruvyl-6-hydroxy-3-cyclohexene-1-carboxylate <=> (1R,6R)-6-Hydroxy-2-succinylcyclohexa-2,4-diene-1-carboxylate. 2-Succinyl-5-enolpyruvyl-6-hydroxy-3-cyclohexene-1-carboxylate <=> (1R,6R)-6-Hydroxy-2-succinylcyclohexa-2,4-diene-1-carboxylate + Pyruvate (R08166, EC 4.2.99.20). Catalysed by 2-succinyl-6-hydroxy-2,4-cyclohexadiene-1-carboxylate synthase: yfbB (STY2538).
4. (1R,6R)-6-Hydroxy-2-succinylcyclohexa-2,4-diene-1-carboxylate <=> 2-Succinylbenzoate. 2-Succinylbenzoate + H2O <=> (1R,6R)-6-Hydroxy-2-succinylcyclohexa-2,4-diene-1-carboxylate (R04031, EC 4.2.1.113). Catalysed by o-succinylbenzoate synthase: menC (STY2536).
5. 2-Succinylbenzoate <=> 2-Succinylbenzoyl-CoA. ATP + 2-Succinylbenzoate + CoA <=> AMP + Diphosphate + 2-Succinylbenzoyl-CoA (R04030, EC 6.2.1.26). Catalysed by o-succinylbenzoate---CoA ligase: menE (STY2535).
6. 2-Succinylbenzoyl-CoA <=> 1,4-Dihydroxy-2-naphthoyl-CoA. 2-Succinylbenzoyl-CoA <=> 1,4-Dihydroxy-2-naphthoyl-CoA + H2O (R07263, EC 4.1.3.36). Catalysed by naphthoate synthase: menB (STY2537).
7. 1,4-Dihydroxy-2-naphthoyl-CoA <=> 1,4-Dihydroxy-2-naphthoate. 1,4-Dihydroxy-2-naphthoyl-CoA + H2O <=> 1,4-Dihydroxy-2-naphthoate + CoA (R07262, EC 3.1.2.28). Catalysed by 1,4-dihydroxy-2-naphthoyl-CoA hydrolase: STY1757.
